Lactobacillus reuteri strain CRL 1098 (Tjmoutinho/Lactobacillus): Glycerophospholipid metabolism
Organism: Limosilactobacillus reuteri
9 reactions and 6 genes.
The model file names no subsystems; reactions are grouped by the subsystem or pathway that their identifiers have in BiGG, VMH, KEGG or MetaCyc, so a group may be only a fragment of its pathway.

1. sn-Glycero-3-phosphocholine glycerophosphohydrolase (rxn00758_c), EC 3.1.4.2, 3.1.4.46
   H2O + Glycerophosphocholine → H+ + Glycerol-3-phosphate + Choline  (cytosol)
   Genes: 1598_._146_._peg_._1842

2. sn-Glycerol-3-phosphate:NADP+ 2-oxidoreductase (rxn00612_c), EC 1.1.1.94
   NADP + Glycerol-3-phosphate ⇌ NADPH + H+ + Glycerone-phosphate  (cytosol)
   Genes: 1598_._146_._peg_._854 or 1598_._146_._peg_._854

3. sn-Glycerol-3-phosphate:NAD+ 2-oxidoreductase (rxn00611_c), EC 1.1.1.8, 1.1.1.94
   NAD + Glycerol-3-phosphate ⇌ NADH + H+ + Glycerone-phosphate  (cytosol)
   Genes: 1598_._146_._peg_._854 or 1598_._146_._peg_._854

4. Acyl-CoA:glycerone-phosphate O-acyltransferase (rxn05919_c), EC 2.3.1.42
   Glycerone-phosphate + Acyl-CoA ⇌ CoA + Acylglycerone phosphate  (cytosol)
   Genes: 1598_._146_._peg_._1396

5. sn-Glycero-3-phosphoethanolamine glycerophosphohydrolase (rxn01073_c), EC 3.1.4.2, 3.1.4.46
   H2O + Glycerophosphoethanolamine ⇌ H+ + Glycerol-3-phosphate + Aminoethanol  (cytosol)
   Genes: 1598_._146_._peg_._1842

6. CTP:sn-glycerol-3-phosphate cytidylyltransferase (rxn00621_c), EC 2.7.7.39
   CTP + Glycerol-3-phosphate → PPi + CDPglycerol  (cytosol)

7. ethanolamine ammonia-lyase (acetaldehyde-forming) (rxn00539_c), EC 4.3.1.7
   Aminoethanol ⇌ NH3 + Acetaldehyde  (cytosol)
   Genes: 1598_._146_._peg_._1133

8. ATP:choline phosphotransferase (rxn00751_c), EC 2.7.1.32
   ATP + Choline ⇌ ADP + H+ + Phosphocholine  (cytosol)
   Genes: 1598_._146_._peg_._39

9. CTP:ethanolamine-phosphate cytidylyltransferase (rxn01479_c), EC 2.7.7.14
   CTP + Phosphoethanolamine ⇌ PPi + CDPethanolamine  (cytosol)
   Genes: 1598_._146_._peg_._1647